Pathway: Arginine and proline metabolism - Bacillus cereus F837/76
KEGG pathway bcf00330
Organism: Bacillus cereus F837/76 (Prokaryotes > Bacteria > Bacilli > Bacillus)
Genes are placed on KEGG's reference pathway by orthology. The organism may not use every step.
Class: Metabolism > Amino acid metabolism

Polyamine biosynthesis, arginine => agmatine => putrescine => spermidine (module M00133, complete in this genome)
Step 1: L-Arginine => Agmatine. L-Arginine <=> Agmatine + CO2 (R00566, EC 4.1.1.19). Catalysed by arginine decarboxylase: bcf_19685.
Step 2: Agmatine => Putrescine. Agmatine + H2O <=> Putrescine + Urea (R01157, EC 3.5.3.11). Catalysed by agmatinase: bcf_26955.
Step 3: New starting compound: S-Adenosyl-L-methionine => S-Adenosylmethioninamine. S-Adenosyl-L-methionine + H+ <=> S-Adenosylmethioninamine + CO2 (R00178, EC 4.1.1.50). Catalysed by S-adenosylmethionine decarboxylase: bcf_22945, bcf_26075.
Step 4: S-Adenosylmethioninamine + Putrescine => Spermidine. S-Adenosylmethioninamine + Putrescine <=> 5'-Methylthioadenosine + Spermidine (R01920, EC 2.5.1.16). Catalysed by spermidine synthase: bcf_26070, bcf_26960.

Proline metabolism (module M00972, complete in this genome)
Step 1: L-Ornithine <=> L-Glutamate 5-semialdehyde. L-Ornithine + 2-Oxoglutarate <=> L-Glutamate 5-semialdehyde + L-Glutamate (R00667, EC 2.6.1.13). Catalysed by ornithine--oxo-acid transaminase: bcf_05775.
Step 2: L-Glutamate 5-semialdehyde <=> (S)-1-Pyrroline-5-carboxylate. L-Glutamate 5-semialdehyde <=> (S)-1-Pyrroline-5-carboxylate + H2O (R03314). Non-enzymatic.
Step 3: (S)-1-Pyrroline-5-carboxylate <=> L-Proline. L-Proline + NAD+ <=> (S)-1-Pyrroline-5-carboxylate + NADH + H+ (R01248, EC 1.5.1.2). Catalysed by pyrroline-5-carboxylate reductase: bcf_01170, bcf_14610, bcf_15325, bcf_20580. Alternatively: L-Proline + NADP+ <=> (S)-1-Pyrroline-5-carboxylate + NADPH + H+ (R01251, EC 1.5.1.2). Catalysed by pyrroline-5-carboxylate reductase: bcf_01170, bcf_14610, bcf_15325, bcf_20580.
Step 4: L-Proline => (S)-1-Pyrroline-5-carboxylate. L-Proline + Quinone <=> (S)-1-Pyrroline-5-carboxylate + Hydroquinone (R01253, EC 1.5.5.2). Catalysed by proline dehydrogenase: bcf_16455, bcf_25145.

Proline biosynthesis, glutamate => proline (module M00015, complete in this genome)
Step 1: L-Glutamate => L-Glutamyl 5-phosphate. ATP + L-Glutamate <=> ADP + L-Glutamyl 5-phosphate (R00239, EC 2.7.2.11). Catalysed by glutamate 5-kinase: bcf_14605.
Step 2: L-Glutamyl 5-phosphate => L-Glutamate 5-semialdehyde. L-Glutamate 5-semialdehyde + Orthophosphate + NADP+ <=> L-Glutamyl 5-phosphate + NADPH + H+ (R03313, EC 1.2.1.41). Catalysed by glutamate-5-semialdehyde dehydrogenase: bcf_14600.
Step 3: L-Glutamate 5-semialdehyde <=> (S)-1-Pyrroline-5-carboxylate. L-Glutamate 5-semialdehyde <=> (S)-1-Pyrroline-5-carboxylate + H2O (R03314). Non-enzymatic.
Step 4: (S)-1-Pyrroline-5-carboxylate <=> L-Proline. Reaction R01251 (bcf_01170, bcf_14610, bcf_15325, bcf_20580), as in step 3 of module M00972.

GABA biosynthesis, eukaryotes, putrescine => GABA (module M00135, complete in this genome)
Step 1: Putrescine => N-Acetylputrescine. Reaction R01156. No gene is listed for this step.
Step 2: N-Acetylputrescine => N4-Acetylaminobutanal. N-Acetylputrescine + H2O + Oxygen <=> N4-Acetylaminobutanal + Ammonia + Hydrogen peroxide (R04025, EC 1.4.3.4). Catalysed by monoamine oxidase: bcf_09475, bcf_09935.
Step 3: N4-Acetylaminobutanal => 4-Acetamidobutanoate. N4-Acetylaminobutanal + NAD+ + H2O <=> 4-Acetamidobutanoate + NADH + H+ (R05050, EC 1.2.1.3). Catalysed by aldehyde dehydrogenase (NAD+): bcf_06510, bcf_13855, bcf_17615.
Step 4: 4-Acetamidobutanoate => 4-Aminobutanoate. Reaction R01987. No gene is listed for this step.

Further reactions
- L-Glutamate 5-semialdehyde => L-Glutamate. L-Glutamate 5-semialdehyde + NADP+ + H2O <=> L-Glutamate + NADPH + H+ (R13148, EC 1.2.1.88). Catalysed by 1-pyrroline-5-carboxylate dehydrogenase: bcf_01770.
- L-Arginine => L-Ornithine. L-Arginine + H2O <=> L-Ornithine + Urea (R00551, EC 3.5.3.1). Catalysed by arginase: bcf_00955.
- N(omega)-Hydroxyarginine => Nitric oxide. 2 N(omega)-Hydroxyarginine + Reduced flavodoxin + 2 Oxygen <=> 2 L-Citrulline + 2 Nitric oxide + Oxidized flavodoxin + 2 H2O (R11713, EC 1.14.14.47). Catalysed by nitric-oxide synthase, bacterial: bcf_27340.
- 4-Guanidinobutanamide => 4-Guanidinobutanoate. 4-Guanidinobutanamide + H2O <=> 4-Guanidinobutanoate + Ammonia (R03180, EC 3.5.1.4). Catalysed by amidase: bcf_09460, bcf_10150, bcf_13020.
- L-Arginine => N(omega)-Hydroxyarginine. 2 L-Arginine + 2 Reduced flavodoxin + 2 Oxygen <=> 2 N(omega)-Hydroxyarginine + 2 Oxidized flavodoxin + 2 H2O (R11712, EC 1.14.14.47). Catalysed by nitric-oxide synthase, bacterial: bcf_27340.
- 4-Aminobutyraldehyde => 4-Aminobutanoate. 4-Aminobutyraldehyde + NADP+ + H2O <=> 4-Aminobutanoate + NADPH + H+ (R01986, EC 1.2.1.3). Catalysed by aldehyde dehydrogenase (NAD+): bcf_06510, bcf_13855, bcf_17615.
- 4-Aminobutyraldehyde => 4-Aminobutanoate. 4-Aminobutyraldehyde + NAD+ + H2O <=> 4-Aminobutanoate + NADH + H+ (R02549, EC 1.2.1.3). Catalysed by aldehyde dehydrogenase (NAD+): bcf_06510, bcf_13855, bcf_17615.
- Putrescine => N-Acetylputrescine. Acetyl-CoA + Putrescine <=> CoA + N-Acetylputrescine (R01154, EC 2.3.1.57). Catalysed by diamine N-acetyltransferase: bcf_09955, bcf_13120, bcf_25515.
- L-Glutamate 5-semialdehyde => L-Glutamate. L-Glutamate 5-semialdehyde + NAD+ + H2O <=> L-Glutamate + NADH + H+ (R00245, EC 1.2.1.88). Catalysed by 1-pyrroline-5-carboxylate dehydrogenase: bcf_01770.
- (S)-1-Pyrroline-5-carboxylate => L-Glutamate. (S)-1-Pyrroline-5-carboxylate + NAD+ + 2 H2O <=> L-Glutamate + NADH + H+ (R00707, EC 1.2.1.88). Catalysed by 1-pyrroline-5-carboxylate dehydrogenase: bcf_01770.
- L-Proline => Hydroxyproline. L-Proline + 2-Oxoglutarate + Oxygen <=> Hydroxyproline + Succinate + CO2 (R01252, EC 1.14.11.2). Catalysed by prolyl 4-hydroxylase: bcf_21065.
- L-1-Pyrroline-3-hydroxy-5-carboxylate => Hydroxyproline. Hydroxyproline + NAD+ <=> L-1-Pyrroline-3-hydroxy-5-carboxylate + NADH + H+ (R03291, EC 1.5.1.2). Catalysed by pyrroline-5-carboxylate reductase: bcf_01170, bcf_14610, bcf_15325, bcf_20580.
- L-1-Pyrroline-3-hydroxy-5-carboxylate => Hydroxyproline. Hydroxyproline + NADP+ <=> L-1-Pyrroline-3-hydroxy-5-carboxylate + NADPH + H+ (R03293, EC 1.5.1.2). Catalysed by pyrroline-5-carboxylate reductase: bcf_01170, bcf_14610, bcf_15325, bcf_20580.
- L-4-Hydroxyglutamate semialdehyde => L-erythro-4-Hydroxyglutamate. L-erythro-4-Hydroxyglutamate + NADH + H+ <=> L-4-Hydroxyglutamate semialdehyde + NAD+ + H2O (R05051, EC 1.2.1.88). Catalysed by 1-pyrroline-5-carboxylate dehydrogenase: bcf_01770.
- L-erythro-4-Hydroxyglutamate => (4R)-4-Hydroxy-2-oxoglutarate. L-erythro-4-Hydroxyglutamate + 2-Oxoglutarate <=> (4R)-4-Hydroxy-2-oxoglutarate + L-Glutamate (R05052, EC 2.6.1.1). Catalysed by aspartate aminotransferase: bcf_07820.
- L-erythro-4-Hydroxyglutamate => (4R)-4-Hydroxy-2-oxoglutarate. D-Aspartate + (4R)-4-Hydroxy-2-oxoglutarate <=> Oxaloacetate + L-erythro-4-Hydroxyglutamate (R05053, EC 2.6.1.21). Catalysed by D-alanine transaminase: bcf_11310, bcf_26215.
- L-1-Pyrroline-3-hydroxy-5-carboxylate => L-erythro-4-Hydroxyglutamate. L-1-Pyrroline-3-hydroxy-5-carboxylate + NAD+ + 2 H2O <=> L-erythro-4-Hydroxyglutamate + NADH + H+ (R04444, EC 1.2.1.88). Catalysed by 1-pyrroline-5-carboxylate dehydrogenase: bcf_01770.
- L-1-Pyrroline-3-hydroxy-5-carboxylate => L-erythro-4-Hydroxyglutamate. L-1-Pyrroline-3-hydroxy-5-carboxylate + NADP+ + 2 H2O <=> L-erythro-4-Hydroxyglutamate + NADPH + H+ (R04445, EC 1.2.1.88). Catalysed by 1-pyrroline-5-carboxylate dehydrogenase: bcf_01770.
- L-Proline <=> D-Proline (R01255, EC 5.1.1.4). Catalysed by proline racemase: bcf_04625, bcf_04630, bcf_13870.
- Peptide => L-Proline. Peptide + H2O <=> L-Proline + Peptide (R00135, EC 3.4.11.5). Catalysed by proline iminopeptidase: bcf_09220, bcf_11120, bcf_13175, bcf_23425.

Modules complete in this genome
- Polyamine biosynthesis, arginine => agmatine => putrescine => spermidine (M00133)
- GABA biosynthesis, eukaryotes, putrescine => GABA (M00135)
- Proline biosynthesis, glutamate => proline (M00015)
- Proline degradation, proline => glutamate (M00970)
- Proline metabolism (M00972)
